Bacterial secretion system - Mycoplasmoides gallisepticum NC96_1596-4-2P
KEGG pathway mgnc03070
Organism: Mycoplasmoides gallisepticum NC96_1596-4-2P (Prokaryotes > Bacteria > Mycoplasmatota > Mycoplasmoides)
Derived from the reference map by orthology, which does not show that the pathway is active here.
Only part of this genome's gene assignments is listed here.
Class: Environmental Information Processing > Membrane transport

Genes
* secA (HFMG96NCA_0211): preprotein translocase subunit SecA [K03070; EC 7.4.2.8]
* secE (HFMG96NCA_5140): preprotein translocase subunit SecE [K03073]
* secY (HFMG96NCA_0454): preprotein translocase subunit SecY [K03076]
* ffh (HFMG96NCA_2203): signal recognition particle subunit SRP54 [K03106; EC 3.6.5.4]
* ftsY (HFMG96NCA_1329): fused signal recognition particle receptor [K03110]
* yidC_oxaA (HFMG96NCA_0048): YidC/Oxa1 family membrane protein insertase [K03217]
* HFMG96NCA_1500: conserved hypothetical membrane protein [K12257]
